Glycerolipid metabolism in Saccharomyces cerevisiae S288C (part 1 of 3)
Subsystem of The Consensus Genome-Scale Metabolic Model of Yeast (hongzhonglu/digital_cell_course), a genome-scale metabolic model of Saccharomyces cerevisiae S288C. It holds 297 reactions and 26 genes.

reaction | equation | compartment | EC | gene rule | PMID
alcohol dehydrogenase (glycerol, NADP) | D-glyceraldehyde + H+ + NADPH => glycerol + NADP(+) | cytoplasm | 1.1.1.-, 1.1.1.21 | YPR1 [YDR368W] or GRE3 [YHR104W] | 12210903
glycerol kinase | ATP + glycerol => ADP + glycerol 3-phosphate + H+ | cytoplasm | 2.7.1.30 | GUT1 [YHL032C] | -
glycerol-3-phosphatase | glycerol 3-phosphate + H2O => glycerol + phosphate | cytoplasm | 3.1.3.21 | GPP2 [YER062C] or GPP1 [YIL053W] | -
dihydroxyacetone kinase | ATP + glycerone => ADP + dihydroxyacetone phosphate + H+ | cytoplasm | 2.7.1.28, 2.7.1.29 | DAK2 [YFL053W] or DAK1 [YML070W] | -
glycerol-3-phosphate acyltransferase (16:0), ER membrane | 2 H+ + palmitoyl-CoA + glycerol 3-phosphate => coenzyme A + 1-acyl-sn-glycerol 3-phosphate (16:0) | endoplasmic reticulum membrane | 2.3.1.15, 2.3.1.42 | SCT1 [YBL011W] or GPT2 [YKR067W] | 22345606
1-acyl-sn-glycerol-3-phosphate acyltransferase (1-16:0, 2-16:1), ER membrane | palmitoleoyl-CoA(4-) + 1-acyl-sn-glycerol 3-phosphate (16:0) => coenzyme A + phosphatidate (1-16:0, 2-16:1) | endoplasmic reticulum membrane | 2.3.1.23, 2.3.1.51 | ALE1 [YOR175C] | 22345606
glycerol-3-phosphate acyltransferase (16:1), ER membrane | 2 H+ + palmitoleoyl-CoA(4-) + glycerol 3-phosphate => coenzyme A + 1-acyl-sn-glycerol 3-phosphate (16:1) | endoplasmic reticulum membrane | 2.3.1.15, 2.3.1.42 | SCT1 [YBL011W] or GPT2 [YKR067W] | 22345606
1-acyl-sn-glycerol-3-phosphate acyltransferase (1-16:1, 2-16:1), ER membrane | palmitoleoyl-CoA(4-) + 1-acyl-sn-glycerol 3-phosphate (16:1) => coenzyme A + phosphatidate (1-16:1, 2-16:1) | endoplasmic reticulum membrane | 2.3.1.23, 2.3.1.51 | ALE1 [YOR175C] | 22345606
PA phosphatase (1-16:1, 2-16:1), ER membrane | H2O + phosphatidate (1-16:1, 2-16:1) => 2 H+ + phosphate + diglyceride (1-16:1, 2-16:1) | endoplasmic reticulum membrane | 3.1.3.4 | PAH1 [YMR165C] | 22345606
diacylglycerol acyltransferase (1-16:1, 2-16:1, 3-16:0), ER membrane | palmitoyl-CoA + diglyceride (1-16:1, 2-16:1) => coenzyme A + triglyceride (1-16:1, 2-16:1, 3-16:0) | endoplasmic reticulum membrane | 2.3.1.20, 2.3.1.22, 2.3.1.26 | ARE1 [YCR048W] or ARE2 [YNR019W] or DGA1 [YOR245C] | 22345606
diacylglycerol acyltransferase (1-16:1, 2-16:1, 3-16:1), ER membrane | palmitoleoyl-CoA(4-) + diglyceride (1-16:1, 2-16:1) => coenzyme A + triglyceride (1-16:1, 2-16:1, 3-16:1) | endoplasmic reticulum membrane | 2.3.1.20, 2.3.1.22, 2.3.1.26 | ARE1 [YCR048W] or ARE2 [YNR019W] or DGA1 [YOR245C] | 22345606
PE (1-16:0, 2-16:1) diacylglycerol (1-16:1, 2-16:1) acyltransferase, ER membrane | diglyceride (1-16:1, 2-16:1) + phosphatidylethanolamine (1-16:0, 2-16:1) <=> triglyceride (1-16:1, 2-16:1, 3-16:1) + 1-acylglycerophosphoethanolamine (16:0) | endoplasmic reticulum membrane | 2.3.1.158 | LRO1 [YNR008W] | 22345606
PE (1-16:1, 2-16:1) diacylglycerol (1-16:1, 2-16:1) acyltransferase, ER membrane | diglyceride (1-16:1, 2-16:1) + phosphatidylethanolamine (1-16:1, 2-16:1) <=> triglyceride (1-16:1, 2-16:1, 3-16:1) + 1-acylglycerophosphoethanolamine (16:1) | endoplasmic reticulum membrane | 2.3.1.158 | LRO1 [YNR008W] | 22345606
PE (1-18:0, 2-16:1) diacylglycerol (1-16:1, 2-16:1) acyltransferase, ER membrane | diglyceride (1-16:1, 2-16:1) + phosphatidylethanolamine (1-18:0, 2-16:1) <=> triglyceride (1-16:1, 2-16:1, 3-16:1) + 1-acylglycerophosphoethanolamine (18:0) | endoplasmic reticulum membrane | 2.3.1.158 | LRO1 [YNR008W] | 22345606
PE (1-18:1, 2-16:1) diacylglycerol (1-16:1, 2-16:1) acyltransferase, ER membrane | diglyceride (1-16:1, 2-16:1) + phosphatidylethanolamine (1-18:1, 2-16:1) <=> triglyceride (1-16:1, 2-16:1, 3-16:1) + 1-acylglycerophosphoethanolamine (18:1) | endoplasmic reticulum membrane | 2.3.1.158 | LRO1 [YNR008W] | 22345606
PC (1-16:0, 2-16:1) diacylglycerol (1-16:1, 2-16:1) acyltransferase, ER membrane | diglyceride (1-16:1, 2-16:1) + phosphatidylcholine (1-16:0, 2-16:1) <=> triglyceride (1-16:1, 2-16:1, 3-16:1) + 1-acylglycerophosphocholine (16:0) | endoplasmic reticulum membrane | 2.3.1.158 | LRO1 [YNR008W] | 22345606
PC (1-16:1, 2-16:1) diacylglycerol (1-16:1, 2-16:1) acyltransferase, ER membrane | diglyceride (1-16:1, 2-16:1) + phosphatidylcholine (1-16:1, 2-16:1) <=> triglyceride (1-16:1, 2-16:1, 3-16:1) + 1-acylglycerophosphocholine (16:1) | endoplasmic reticulum membrane | 2.3.1.158 | LRO1 [YNR008W] | 22345606
PC (1-18:0, 2-16:1) diacylglycerol (1-16:1, 2-16:1) acyltransferase, ER membrane | diglyceride (1-16:1, 2-16:1) + phosphatidylcholine (1-18:0, 2-16:1) <=> triglyceride (1-16:1, 2-16:1, 3-16:1) + 1-acylglycerophosphocholine (18:0) | endoplasmic reticulum membrane | 2.3.1.158 | LRO1 [YNR008W] | 22345606
PC (1-18:1, 2-16:1) diacylglycerol (1-16:1, 2-16:1) acyltransferase, ER membrane | diglyceride (1-16:1, 2-16:1) + phosphatidylcholine (1-18:1, 2-16:1) <=> triglyceride (1-16:1, 2-16:1, 3-16:1) + 1-acylglycerophosphocholine (18:1) | endoplasmic reticulum membrane | 2.3.1.158 | LRO1 [YNR008W] | 22345606
PC (1-18:1, 2-16:1) diacylglycerol (1-16:0, 2-16:1) acyltransferase, ER membrane | diglyceride (1-16:0, 2-16:1) + phosphatidylcholine (1-18:1, 2-16:1) <=> triglyceride (1-16:0, 2-16:1, 3-16:1) + 1-acylglycerophosphocholine (18:1) | endoplasmic reticulum membrane | 2.3.1.158 | LRO1 [YNR008W] | 22345606
PE (1-16:0, 2-16:1) diacylglycerol (1-16:0, 2-16:1) acyltransferase, ER membrane | diglyceride (1-16:0, 2-16:1) + phosphatidylethanolamine (1-16:0, 2-16:1) <=> triglyceride (1-16:0, 2-16:1, 3-16:1) + 1-acylglycerophosphoethanolamine (16:0) | endoplasmic reticulum membrane | 2.3.1.158 | LRO1 [YNR008W] | 22345606
PE (1-16:1, 2-16:1) diacylglycerol (1-16:0, 2-16:1) acyltransferase, ER membrane | diglyceride (1-16:0, 2-16:1) + phosphatidylethanolamine (1-16:1, 2-16:1) <=> triglyceride (1-16:0, 2-16:1, 3-16:1) + 1-acylglycerophosphoethanolamine (16:1) | endoplasmic reticulum membrane | 2.3.1.158 | LRO1 [YNR008W] | 22345606
PE (1-18:0, 2-16:1) diacylglycerol (1-16:0, 2-16:1) acyltransferase, ER membrane | diglyceride (1-16:0, 2-16:1) + phosphatidylethanolamine (1-18:0, 2-16:1) <=> triglyceride (1-16:0, 2-16:1, 3-16:1) + 1-acylglycerophosphoethanolamine (18:0) | endoplasmic reticulum membrane | 2.3.1.158 | LRO1 [YNR008W] | 22345606
PE (1-18:1, 2-16:1) diacylglycerol (1-16:0, 2-16:1) acyltransferase, ER membrane | diglyceride (1-16:0, 2-16:1) + phosphatidylethanolamine (1-18:1, 2-16:1) <=> triglyceride (1-16:0, 2-16:1, 3-16:1) + 1-acylglycerophosphoethanolamine (18:1) | endoplasmic reticulum membrane | 2.3.1.158 | LRO1 [YNR008W] | 22345606
PC (1-16:0, 2-16:1) diacylglycerol (1-16:0, 2-16:1) acyltransferase, ER membrane | diglyceride (1-16:0, 2-16:1) + phosphatidylcholine (1-16:0, 2-16:1) <=> triglyceride (1-16:0, 2-16:1, 3-16:1) + 1-acylglycerophosphocholine (16:0) | endoplasmic reticulum membrane | 2.3.1.158 | LRO1 [YNR008W] | 22345606
PC (1-16:1, 2-16:1) diacylglycerol (1-16:0, 2-16:1) acyltransferase, ER membrane | diglyceride (1-16:0, 2-16:1) + phosphatidylcholine (1-16:1, 2-16:1) <=> triglyceride (1-16:0, 2-16:1, 3-16:1) + 1-acylglycerophosphocholine (16:1) | endoplasmic reticulum membrane | 2.3.1.158 | LRO1 [YNR008W] | 22345606
PC (1-18:0, 2-16:1) diacylglycerol (1-16:0, 2-16:1) acyltransferase, ER membrane | diglyceride (1-16:0, 2-16:1) + phosphatidylcholine (1-18:0, 2-16:1) <=> triglyceride (1-16:0, 2-16:1, 3-16:1) + 1-acylglycerophosphocholine (18:0) | endoplasmic reticulum membrane | 2.3.1.158 | LRO1 [YNR008W] | 22345606
PC (1-18:0, 2-18:1) diacylglycerol (1-16:0, 2-16:1) acyltransferase, ER membrane | diglyceride (1-16:0, 2-16:1) + phosphatidylcholine (1-18:0, 2-18:1) <=> triglyceride (1-16:0, 2-16:1, 3-18:1) + 1-acylglycerophosphocholine (18:0) | endoplasmic reticulum membrane | 2.3.1.158 | LRO1 [YNR008W] | 22345606
PE (1-16:0, 2-18:1) diacylglycerol (1-16:0, 2-16:1) acyltransferase, ER membrane | diglyceride (1-16:0, 2-16:1) + phosphatidylethanolamine (1-16:0, 2-18:1) <=> triglyceride (1-16:0, 2-16:1, 3-18:1) + 1-acylglycerophosphoethanolamine (16:0) | endoplasmic reticulum membrane | 2.3.1.158 | LRO1 [YNR008W] | 22345606
PE (1-16:1, 2-18:1) diacylglycerol (1-16:0, 2-16:1) acyltransferase, ER membrane | diglyceride (1-16:0, 2-16:1) + phosphatidylethanolamine (1-16:1, 2-18:1) <=> triglyceride (1-16:0, 2-16:1, 3-18:1) + 1-acylglycerophosphoethanolamine (16:1) | endoplasmic reticulum membrane | 2.3.1.158 | LRO1 [YNR008W] | 22345606
PE (1-18:0, 2-18:1) diacylglycerol (1-16:0, 2-16:1) acyltransferase, ER membrane | diglyceride (1-16:0, 2-16:1) + phosphatidylethanolamine (1-18:0, 2-18:1) <=> triglyceride (1-16:0, 2-16:1, 3-18:1) + 1-acylglycerophosphoethanolamine (18:0) | endoplasmic reticulum membrane | 2.3.1.158 | LRO1 [YNR008W] | 22345606
PE (1-18:1, 2-18:1) diacylglycerol (1-16:0, 2-16:1) acyltransferase, ER membrane | diglyceride (1-16:0, 2-16:1) + phosphatidylethanolamine (1-18:1, 2-18:1) <=> triglyceride (1-16:0, 2-16:1, 3-18:1) + 1-acylglycerophosphoethanolamine (18:1) | endoplasmic reticulum membrane | 2.3.1.158 | LRO1 [YNR008W] | 22345606
PC (1-16:0, 2-18:1) diacylglycerol (1-16:0, 2-16:1) acyltransferase, ER membrane | diglyceride (1-16:0, 2-16:1) + phosphatidylcholine (1-16:0, 2-18:1) <=> triglyceride (1-16:0, 2-16:1, 3-18:1) + 1-acylglycerophosphocholine (16:0) | endoplasmic reticulum membrane | 2.3.1.158 | LRO1 [YNR008W] | 22345606
PC (1-16:1, 2-18:1) diacylglycerol (1-16:0, 2-16:1) acyltransferase, ER membrane | diglyceride (1-16:0, 2-16:1) + phosphatidylcholine (1-16:1, 2-18:1) <=> triglyceride (1-16:0, 2-16:1, 3-18:1) + 1-acylglycerophosphocholine (16:1) | endoplasmic reticulum membrane | 2.3.1.158 | LRO1 [YNR008W] | 22345606
PC (1-18:1, 2-18:1) diacylglycerol (1-16:0, 2-16:1) acyltransferase, ER membrane | diglyceride (1-16:0, 2-16:1) + phosphatidylcholine (1-18:1, 2-18:1) <=> triglyceride (1-16:0, 2-16:1, 3-18:1) + 1-acylglycerophosphocholine (18:1) | endoplasmic reticulum membrane | 2.3.1.158 | LRO1 [YNR008W] | 22345606
PC (1-18:1, 2-18:1) diacylglycerol (1-16:1, 2-16:1) acyltransferase, ER membrane | diglyceride (1-16:1, 2-16:1) + phosphatidylcholine (1-18:1, 2-18:1) <=> triglyceride (1-16:1, 2-16:1, 3-18:1) + 1-acylglycerophosphocholine (18:1) | endoplasmic reticulum membrane | 2.3.1.158 | LRO1 [YNR008W] | 22345606
PE (1-16:0, 2-18:1) diacylglycerol (1-16:1, 2-16:1) acyltransferase, ER membrane | diglyceride (1-16:1, 2-16:1) + phosphatidylethanolamine (1-16:0, 2-18:1) <=> triglyceride (1-16:1, 2-16:1, 3-18:1) + 1-acylglycerophosphoethanolamine (16:0) | endoplasmic reticulum membrane | 2.3.1.158 | LRO1 [YNR008W] | 22345606
PE (1-16:1, 2-18:1) diacylglycerol (1-16:1, 2-16:1) acyltransferase, ER membrane | diglyceride (1-16:1, 2-16:1) + phosphatidylethanolamine (1-16:1, 2-18:1) <=> triglyceride (1-16:1, 2-16:1, 3-18:1) + 1-acylglycerophosphoethanolamine (16:1) | endoplasmic reticulum membrane | 2.3.1.158 | LRO1 [YNR008W] | 22345606
PE (1-18:0, 2-18:1) diacylglycerol (1-16:1, 2-16:1) acyltransferase, ER membrane | diglyceride (1-16:1, 2-16:1) + phosphatidylethanolamine (1-18:0, 2-18:1) <=> triglyceride (1-16:1, 2-16:1, 3-18:1) + 1-acylglycerophosphoethanolamine (18:0) | endoplasmic reticulum membrane | 2.3.1.158 | LRO1 [YNR008W] | 22345606
PE (1-18:1, 2-18:1) diacylglycerol (1-16:1, 2-16:1) acyltransferase, ER membrane | diglyceride (1-16:1, 2-16:1) + phosphatidylethanolamine (1-18:1, 2-18:1) <=> triglyceride (1-16:1, 2-16:1, 3-18:1) + 1-acylglycerophosphoethanolamine (18:1) | endoplasmic reticulum membrane | 2.3.1.158 | LRO1 [YNR008W] | 22345606
PC (1-16:0, 2-18:1) diacylglycerol (1-16:1, 2-16:1) acyltransferase, ER membrane | diglyceride (1-16:1, 2-16:1) + phosphatidylcholine (1-16:0, 2-18:1) <=> triglyceride (1-16:1, 2-16:1, 3-18:1) + 1-acylglycerophosphocholine (16:0) | endoplasmic reticulum membrane | 2.3.1.158 | LRO1 [YNR008W] | 22345606
PC (1-16:1, 2-18:1) diacylglycerol (1-16:1, 2-16:1) acyltransferase, ER membrane | diglyceride (1-16:1, 2-16:1) + phosphatidylcholine (1-16:1, 2-18:1) <=> triglyceride (1-16:1, 2-16:1, 3-18:1) + 1-acylglycerophosphocholine (16:1) | endoplasmic reticulum membrane | 2.3.1.158 | LRO1 [YNR008W] | 22345606
PC (1-18:0, 2-18:1) diacylglycerol (1-16:1, 2-16:1) acyltransferase, ER membrane | diglyceride (1-16:1, 2-16:1) + phosphatidylcholine (1-18:0, 2-18:1) <=> triglyceride (1-16:1, 2-16:1, 3-18:1) + 1-acylglycerophosphocholine (18:0) | endoplasmic reticulum membrane | 2.3.1.158 | LRO1 [YNR008W] | 22345606
PC (1-18:0, 2-16:1) diacylglycerol (1-18:0, 2-16:1) acyltransferase, ER membrane | diglyceride (1-18:0, 2-16:1) + phosphatidylcholine (1-18:0, 2-16:1) <=> triglyceride (1-18:0, 2-16:1, 3-16:1) + 1-acylglycerophosphocholine (18:0) | endoplasmic reticulum membrane | 2.3.1.158 | LRO1 [YNR008W] | 22345606
PE (1-16:0, 2-16:1) diacylglycerol (1-18:0, 2-16:1) acyltransferase, ER membrane | diglyceride (1-18:0, 2-16:1) + phosphatidylethanolamine (1-16:0, 2-16:1) <=> triglyceride (1-18:0, 2-16:1, 3-16:1) + 1-acylglycerophosphoethanolamine (16:0) | endoplasmic reticulum membrane | 2.3.1.158 | LRO1 [YNR008W] | 22345606
PE (1-16:1, 2-16:1) diacylglycerol (1-18:0, 2-16:1) acyltransferase, ER membrane | diglyceride (1-18:0, 2-16:1) + phosphatidylethanolamine (1-16:1, 2-16:1) <=> triglyceride (1-18:0, 2-16:1, 3-16:1) + 1-acylglycerophosphoethanolamine (16:1) | endoplasmic reticulum membrane | 2.3.1.158 | LRO1 [YNR008W] | 22345606
PE (1-18:0, 2-16:1) diacylglycerol (1-18:0, 2-16:1) acyltransferase, ER membrane | diglyceride (1-18:0, 2-16:1) + phosphatidylethanolamine (1-18:0, 2-16:1) <=> triglyceride (1-18:0, 2-16:1, 3-16:1) + 1-acylglycerophosphoethanolamine (18:0) | endoplasmic reticulum membrane | 2.3.1.158 | LRO1 [YNR008W] | 22345606
PE (1-18:1, 2-16:1) diacylglycerol (1-18:0, 2-16:1) acyltransferase, ER membrane | diglyceride (1-18:0, 2-16:1) + phosphatidylethanolamine (1-18:1, 2-16:1) <=> triglyceride (1-18:0, 2-16:1, 3-16:1) + 1-acylglycerophosphoethanolamine (18:1) | endoplasmic reticulum membrane | 2.3.1.158 | LRO1 [YNR008W] | 22345606
PC (1-16:0, 2-16:1) diacylglycerol (1-18:0, 2-16:1) acyltransferase, ER membrane | diglyceride (1-18:0, 2-16:1) + phosphatidylcholine (1-16:0, 2-16:1) <=> triglyceride (1-18:0, 2-16:1, 3-16:1) + 1-acylglycerophosphocholine (16:0) | endoplasmic reticulum membrane | 2.3.1.158 | LRO1 [YNR008W] | 22345606
PC (1-16:1, 2-16:1) diacylglycerol (1-18:0, 2-16:1) acyltransferase, ER membrane | diglyceride (1-18:0, 2-16:1) + phosphatidylcholine (1-16:1, 2-16:1) <=> triglyceride (1-18:0, 2-16:1, 3-16:1) + 1-acylglycerophosphocholine (16:1) | endoplasmic reticulum membrane | 2.3.1.158 | LRO1 [YNR008W] | 22345606
PC (1-18:1, 2-16:1) diacylglycerol (1-18:0, 2-16:1) acyltransferase, ER membrane | diglyceride (1-18:0, 2-16:1) + phosphatidylcholine (1-18:1, 2-16:1) <=> triglyceride (1-18:0, 2-16:1, 3-16:1) + 1-acylglycerophosphocholine (18:1) | endoplasmic reticulum membrane | 2.3.1.158 | LRO1 [YNR008W] | 22345606
PC (1-18:1, 2-18:1) diacylglycerol (1-18:0, 2-16:1) acyltransferase, ER membrane | diglyceride (1-18:0, 2-16:1) + phosphatidylcholine (1-18:1, 2-18:1) <=> triglyceride (1-18:0, 2-16:1, 3-18:1) + 1-acylglycerophosphocholine (18:1) | endoplasmic reticulum membrane | 2.3.1.158 | LRO1 [YNR008W] | 22345606
PE (1-16:0, 2-18:1) diacylglycerol (1-18:0, 2-16:1) acyltransferase, ER membrane | diglyceride (1-18:0, 2-16:1) + phosphatidylethanolamine (1-16:0, 2-18:1) <=> triglyceride (1-18:0, 2-16:1, 3-18:1) + 1-acylglycerophosphoethanolamine (16:0) | endoplasmic reticulum membrane | 2.3.1.158 | LRO1 [YNR008W] | 22345606
PE (1-16:1, 2-18:1) diacylglycerol (1-18:0, 2-16:1) acyltransferase, ER membrane | diglyceride (1-18:0, 2-16:1) + phosphatidylethanolamine (1-16:1, 2-18:1) <=> triglyceride (1-18:0, 2-16:1, 3-18:1) + 1-acylglycerophosphoethanolamine (16:1) | endoplasmic reticulum membrane | 2.3.1.158 | LRO1 [YNR008W] | 22345606
PE (1-18:0, 2-18:1) diacylglycerol (1-18:0, 2-16:1) acyltransferase, ER membrane | diglyceride (1-18:0, 2-16:1) + phosphatidylethanolamine (1-18:0, 2-18:1) <=> triglyceride (1-18:0, 2-16:1, 3-18:1) + 1-acylglycerophosphoethanolamine (18:0) | endoplasmic reticulum membrane | 2.3.1.158 | LRO1 [YNR008W] | 22345606
PE (1-18:1, 2-18:1) diacylglycerol (1-18:0, 2-16:1) acyltransferase, ER membrane | diglyceride (1-18:0, 2-16:1) + phosphatidylethanolamine (1-18:1, 2-18:1) <=> triglyceride (1-18:0, 2-16:1, 3-18:1) + 1-acylglycerophosphoethanolamine (18:1) | endoplasmic reticulum membrane | 2.3.1.158 | LRO1 [YNR008W] | 22345606
PC (1-16:0, 2-18:1) diacylglycerol (1-18:0, 2-16:1) acyltransferase, ER membrane | diglyceride (1-18:0, 2-16:1) + phosphatidylcholine (1-16:0, 2-18:1) <=> triglyceride (1-18:0, 2-16:1, 3-18:1) + 1-acylglycerophosphocholine (16:0) | endoplasmic reticulum membrane | 2.3.1.158 | LRO1 [YNR008W] | 22345606
PC (1-16:1, 2-18:1) diacylglycerol (1-18:0, 2-16:1) acyltransferase, ER membrane | diglyceride (1-18:0, 2-16:1) + phosphatidylcholine (1-16:1, 2-18:1) <=> triglyceride (1-18:0, 2-16:1, 3-18:1) + 1-acylglycerophosphocholine (16:1) | endoplasmic reticulum membrane | 2.3.1.158 | LRO1 [YNR008W] | 22345606
PC (1-18:0, 2-18:1) diacylglycerol (1-18:0, 2-16:1) acyltransferase, ER membrane | diglyceride (1-18:0, 2-16:1) + phosphatidylcholine (1-18:0, 2-18:1) <=> triglyceride (1-18:0, 2-16:1, 3-18:1) + 1-acylglycerophosphocholine (18:0) | endoplasmic reticulum membrane | 2.3.1.158 | LRO1 [YNR008W] | 22345606
PC (1-18:0, 2-16:1) diacylglycerol (1-18:1, 2-16:1) acyltransferase, ER membrane | diglyceride (1-18:1, 2-16:1) + phosphatidylcholine (1-18:0, 2-16:1) <=> triglyceride (1-18:1, 2-16:1, 3-16:1) + 1-acylglycerophosphocholine (18:0) | endoplasmic reticulum membrane | 2.3.1.158 | LRO1 [YNR008W] | 22345606
PE (1-16:0, 2-16:1) diacylglycerol (1-18:1, 2-16:1) acyltransferase, ER membrane | diglyceride (1-18:1, 2-16:1) + phosphatidylethanolamine (1-16:0, 2-16:1) <=> triglyceride (1-18:1, 2-16:1, 3-16:1) + 1-acylglycerophosphoethanolamine (16:0) | endoplasmic reticulum membrane | 2.3.1.158 | LRO1 [YNR008W] | 22345606
PE (1-16:1, 2-16:1) diacylglycerol (1-18:1, 2-16:1) acyltransferase, ER membrane | diglyceride (1-18:1, 2-16:1) + phosphatidylethanolamine (1-16:1, 2-16:1) <=> triglyceride (1-18:1, 2-16:1, 3-16:1) + 1-acylglycerophosphoethanolamine (16:1) | endoplasmic reticulum membrane | 2.3.1.158 | LRO1 [YNR008W] | 22345606
PE (1-18:0, 2-16:1) diacylglycerol (1-18:1, 2-16:1) acyltransferase, ER membrane | diglyceride (1-18:1, 2-16:1) + phosphatidylethanolamine (1-18:0, 2-16:1) <=> triglyceride (1-18:1, 2-16:1, 3-16:1) + 1-acylglycerophosphoethanolamine (18:0) | endoplasmic reticulum membrane | 2.3.1.158 | LRO1 [YNR008W] | 22345606
PE (1-18:1, 2-16:1) diacylglycerol (1-18:1, 2-16:1) acyltransferase, ER membrane | diglyceride (1-18:1, 2-16:1) + phosphatidylethanolamine (1-18:1, 2-16:1) <=> triglyceride (1-18:1, 2-16:1, 3-16:1) + 1-acylglycerophosphoethanolamine (18:1) | endoplasmic reticulum membrane | 2.3.1.158 | LRO1 [YNR008W] | 22345606
PC (1-16:0, 2-16:1) diacylglycerol (1-18:1, 2-16:1) acyltransferase, ER membrane | diglyceride (1-18:1, 2-16:1) + phosphatidylcholine (1-16:0, 2-16:1) <=> triglyceride (1-18:1, 2-16:1, 3-16:1) + 1-acylglycerophosphocholine (16:0) | endoplasmic reticulum membrane | 2.3.1.158 | LRO1 [YNR008W] | 22345606
PC (1-16:1, 2-16:1) diacylglycerol (1-18:1, 2-16:1) acyltransferase, ER membrane | diglyceride (1-18:1, 2-16:1) + phosphatidylcholine (1-16:1, 2-16:1) <=> triglyceride (1-18:1, 2-16:1, 3-16:1) + 1-acylglycerophosphocholine (16:1) | endoplasmic reticulum membrane | 2.3.1.158 | LRO1 [YNR008W] | 22345606
PC (1-18:1, 2-16:1) diacylglycerol (1-18:1, 2-16:1) acyltransferase, ER membrane | diglyceride (1-18:1, 2-16:1) + phosphatidylcholine (1-18:1, 2-16:1) <=> triglyceride (1-18:1, 2-16:1, 3-16:1) + 1-acylglycerophosphocholine (18:1) | endoplasmic reticulum membrane | 2.3.1.158 | LRO1 [YNR008W] | 22345606
PC (1-18:1, 2-18:1) diacylglycerol (1-18:1, 2-16:1) acyltransferase, ER membrane | diglyceride (1-18:1, 2-16:1) + phosphatidylcholine (1-18:1, 2-18:1) <=> triglyceride (1-18:1, 2-16:1, 3-18:1) + 1-acylglycerophosphocholine (18:1) | endoplasmic reticulum membrane | 2.3.1.158 | LRO1 [YNR008W] | 22345606
PE (1-16:0, 2-18:1) diacylglycerol (1-18:1, 2-16:1) acyltransferase, ER membrane | diglyceride (1-18:1, 2-16:1) + phosphatidylethanolamine (1-16:0, 2-18:1) <=> triglyceride (1-18:1, 2-16:1, 3-18:1) + 1-acylglycerophosphoethanolamine (16:0) | endoplasmic reticulum membrane | 2.3.1.158 | LRO1 [YNR008W] | 22345606
PE (1-16:1, 2-18:1) diacylglycerol (1-18:1, 2-16:1) acyltransferase, ER membrane | diglyceride (1-18:1, 2-16:1) + phosphatidylethanolamine (1-16:1, 2-18:1) <=> triglyceride (1-18:1, 2-16:1, 3-18:1) + 1-acylglycerophosphoethanolamine (16:1) | endoplasmic reticulum membrane | 2.3.1.158 | LRO1 [YNR008W] | 22345606
PE (1-18:0, 2-18:1) diacylglycerol (1-18:1, 2-16:1) acyltransferase, ER membrane | diglyceride (1-18:1, 2-16:1) + phosphatidylethanolamine (1-18:0, 2-18:1) <=> triglyceride (1-18:1, 2-16:1, 3-18:1) + 1-acylglycerophosphoethanolamine (18:0) | endoplasmic reticulum membrane | 2.3.1.158 | LRO1 [YNR008W] | 22345606
PE (1-18:1, 2-18:1) diacylglycerol (1-18:1, 2-16:1) acyltransferase, ER membrane | diglyceride (1-18:1, 2-16:1) + phosphatidylethanolamine (1-18:1, 2-18:1) <=> triglyceride (1-18:1, 2-16:1, 3-18:1) + 1-acylglycerophosphoethanolamine (18:1) | endoplasmic reticulum membrane | 2.3.1.158 | LRO1 [YNR008W] | 22345606
PC (1-16:0, 2-18:1) diacylglycerol (1-18:1, 2-16:1) acyltransferase, ER membrane | diglyceride (1-18:1, 2-16:1) + phosphatidylcholine (1-16:0, 2-18:1) <=> triglyceride (1-18:1, 2-16:1, 3-18:1) + 1-acylglycerophosphocholine (16:0) | endoplasmic reticulum membrane | 2.3.1.158 | LRO1 [YNR008W] | 22345606
PC (1-16:1, 2-18:1) diacylglycerol (1-18:1, 2-16:1) acyltransferase, ER membrane | diglyceride (1-18:1, 2-16:1) + phosphatidylcholine (1-16:1, 2-18:1) <=> triglyceride (1-18:1, 2-16:1, 3-18:1) + 1-acylglycerophosphocholine (16:1) | endoplasmic reticulum membrane | 2.3.1.158 | LRO1 [YNR008W] | 22345606
PC (1-18:0, 2-18:1) diacylglycerol (1-18:1, 2-16:1) acyltransferase, ER membrane | diglyceride (1-18:1, 2-16:1) + phosphatidylcholine (1-18:0, 2-18:1) <=> triglyceride (1-18:1, 2-16:1, 3-18:1) + 1-acylglycerophosphocholine (18:0) | endoplasmic reticulum membrane | 2.3.1.158 | LRO1 [YNR008W] | 22345606
PC (1-18:0, 2-16:1) diacylglycerol (1-16:0, 2-18:1) acyltransferase, ER membrane | diglyceride (1-16:0, 2-18:1) + phosphatidylcholine (1-18:0, 2-16:1) <=> triglyceride (1-16:0, 2-18:1, 3-16:1) + 1-acylglycerophosphocholine (18:0) | endoplasmic reticulum membrane | 2.3.1.158 | LRO1 [YNR008W] | 22345606
PE (1-16:0, 2-16:1) diacylglycerol (1-16:0, 2-18:1) acyltransferase, ER membrane | diglyceride (1-16:0, 2-18:1) + phosphatidylethanolamine (1-16:0, 2-16:1) <=> triglyceride (1-16:0, 2-18:1, 3-16:1) + 1-acylglycerophosphoethanolamine (16:0) | endoplasmic reticulum membrane | 2.3.1.158 | LRO1 [YNR008W] | 22345606
PE (1-16:1, 2-16:1) diacylglycerol (1-16:0, 2-18:1) acyltransferase, ER membrane | diglyceride (1-16:0, 2-18:1) + phosphatidylethanolamine (1-16:1, 2-16:1) <=> triglyceride (1-16:0, 2-18:1, 3-16:1) + 1-acylglycerophosphoethanolamine (16:1) | endoplasmic reticulum membrane | 2.3.1.158 | LRO1 [YNR008W] | 22345606
PE (1-18:0, 2-16:1) diacylglycerol (1-16:0, 2-18:1) acyltransferase, ER membrane | diglyceride (1-16:0, 2-18:1) + phosphatidylethanolamine (1-18:0, 2-16:1) <=> triglyceride (1-16:0, 2-18:1, 3-16:1) + 1-acylglycerophosphoethanolamine (18:0) | endoplasmic reticulum membrane | 2.3.1.158 | LRO1 [YNR008W] | 22345606
PE (1-18:1, 2-16:1) diacylglycerol (1-16:0, 2-18:1) acyltransferase, ER membrane | diglyceride (1-16:0, 2-18:1) + phosphatidylethanolamine (1-18:1, 2-16:1) <=> triglyceride (1-16:0, 2-18:1, 3-16:1) + 1-acylglycerophosphoethanolamine (18:1) | endoplasmic reticulum membrane | 2.3.1.158 | LRO1 [YNR008W] | 22345606
PC (1-16:0, 2-16:1) diacylglycerol (1-16:0, 2-18:1) acyltransferase, ER membrane | diglyceride (1-16:0, 2-18:1) + phosphatidylcholine (1-16:0, 2-16:1) <=> triglyceride (1-16:0, 2-18:1, 3-16:1) + 1-acylglycerophosphocholine (16:0) | endoplasmic reticulum membrane | 2.3.1.158 | LRO1 [YNR008W] | 22345606
PC (1-16:1, 2-16:1) diacylglycerol (1-16:0, 2-18:1) acyltransferase, ER membrane | diglyceride (1-16:0, 2-18:1) + phosphatidylcholine (1-16:1, 2-16:1) <=> triglyceride (1-16:0, 2-18:1, 3-16:1) + 1-acylglycerophosphocholine (16:1) | endoplasmic reticulum membrane | 2.3.1.158 | LRO1 [YNR008W] | 22345606
PC (1-18:1, 2-16:1) diacylglycerol (1-16:0, 2-18:1) acyltransferase, ER membrane | diglyceride (1-16:0, 2-18:1) + phosphatidylcholine (1-18:1, 2-16:1) <=> triglyceride (1-16:0, 2-18:1, 3-16:1) + 1-acylglycerophosphocholine (18:1) | endoplasmic reticulum membrane | 2.3.1.158 | LRO1 [YNR008W] | 22345606
PC (1-18:1, 2-18:1) diacylglycerol (1-16:0, 2-18:1) acyltransferase, ER membrane | diglyceride (1-16:0, 2-18:1) + phosphatidylcholine (1-18:1, 2-18:1) <=> triglyceride (1-16:0, 2-18:1, 3-18:1) + 1-acylglycerophosphocholine (18:1) | endoplasmic reticulum membrane | 2.3.1.158 | LRO1 [YNR008W] | 22345606
PE (1-16:0, 2-18:1) diacylglycerol (1-16:0, 2-18:1) acyltransferase, ER membrane | diglyceride (1-16:0, 2-18:1) + phosphatidylethanolamine (1-16:0, 2-18:1) <=> triglyceride (1-16:0, 2-18:1, 3-18:1) + 1-acylglycerophosphoethanolamine (16:0) | endoplasmic reticulum membrane | 2.3.1.158 | LRO1 [YNR008W] | 22345606
PE (1-16:1, 2-18:1) diacylglycerol (1-16:0, 2-18:1) acyltransferase, ER membrane | diglyceride (1-16:0, 2-18:1) + phosphatidylethanolamine (1-16:1, 2-18:1) <=> triglyceride (1-16:0, 2-18:1, 3-18:1) + 1-acylglycerophosphoethanolamine (16:1) | endoplasmic reticulum membrane | 2.3.1.158 | LRO1 [YNR008W] | 22345606
PE (1-18:0, 2-18:1) diacylglycerol (1-16:0, 2-18:1) acyltransferase, ER membrane | diglyceride (1-16:0, 2-18:1) + phosphatidylethanolamine (1-18:0, 2-18:1) <=> triglyceride (1-16:0, 2-18:1, 3-18:1) + 1-acylglycerophosphoethanolamine (18:0) | endoplasmic reticulum membrane | 2.3.1.158 | LRO1 [YNR008W] | 22345606
PE (1-18:1, 2-18:1) diacylglycerol (1-16:0, 2-18:1) acyltransferase, ER membrane | diglyceride (1-16:0, 2-18:1) + phosphatidylethanolamine (1-18:1, 2-18:1) <=> triglyceride (1-16:0, 2-18:1, 3-18:1) + 1-acylglycerophosphoethanolamine (18:1) | endoplasmic reticulum membrane | 2.3.1.158 | LRO1 [YNR008W] | 22345606
PC (1-16:0, 2-18:1) diacylglycerol (1-16:0, 2-18:1) acyltransferase, ER membrane | diglyceride (1-16:0, 2-18:1) + phosphatidylcholine (1-16:0, 2-18:1) <=> triglyceride (1-16:0, 2-18:1, 3-18:1) + 1-acylglycerophosphocholine (16:0) | endoplasmic reticulum membrane | 2.3.1.158 | LRO1 [YNR008W] | 22345606
PC (1-16:1, 2-18:1) diacylglycerol (1-16:0, 2-18:1) acyltransferase, ER membrane | diglyceride (1-16:0, 2-18:1) + phosphatidylcholine (1-16:1, 2-18:1) <=> triglyceride (1-16:0, 2-18:1, 3-18:1) + 1-acylglycerophosphocholine (16:1) | endoplasmic reticulum membrane | 2.3.1.158 | LRO1 [YNR008W] | 22345606